One subsystem of iCHO3K_cho_generic_unblocked (LewisLabUCSD/iCHO3K), a genome-scale metabolic model of an organism or community that the file does not name: 213 reactions and 67 genes (part 1 of 2).
The model file names no subsystems; reactions are grouped by the subsystem or pathway that their identifiers have in BiGG, VMH, KEGG or MetaCyc, so a group may be only a fragment of its pathway.

- atp c10h12n5o13p3 + coenzyme a + tetradecanoate (n-c14:0) → amp c10h12n5o7p + diphosphate + tetradecanoyl-coa (n-c14:0coa) in the cytosol. fatty-acid--CoA ligase (tetradecanoate), encoded by 100752583.
- proton + nicotinamide adenine dinucleotide - reduced + o2 + tetradecanoyl-coa (n-c14:0coa) → 2 h2o + nicotinamide adenine dinucleotide + tetradecenoyl coenzyme a (n-c14:1) in the cytosol. Desaturation of Myristic Acid to 9-Tetradecenoic Acid, encoded by 100757464.
- proton + nicotinamide adenine dinucleotide phosphate - reduced + o2 + tetradecanoyl-coa (n-c14:0coa) → 9e-tetradecenoyl coenzyme a + 2 h2o + nicotinamide adenine dinucleotide phosphate in the cytosol. Stearoyl Coenzyme A 9-Desaturase, encoded by 100750890 or 100768175.
- atp c10h12n5o13p3 + coenzyme a + 9e-tetradecenoic acid (n-c14:1) ⇌ 9e-tetradecenoyl coenzyme a + amp c10h12n5o7p + diphosphate in the cytosol. Long-Chain-Fatty-Acid Coenzyme A Ligase, encoded by 100760496 or 100754767 or 100752583 or 100773126 or 100754190 or 100751492 or 100762894 or 100773264.
- proton + nicotinamide adenine dinucleotide phosphate - reduced + o2 + tetradecanoyl-coa (n-c14:0coa) → cis-7-tetradecenoyl-CoA + 2 h2o + nicotinamide adenine dinucleotide phosphate in the cytosol. Stearoyl Coenzyme A 9-Desaturase, encoded by 100750890 or 100768175.
- 7z-tetradecenoic acid + atp c10h12n5o13p3 + coenzyme a ⇌ cis-7-tetradecenoyl-CoA + amp c10h12n5o7p + diphosphate in the cytosol. Long-Chain-Fatty-Acid Coenzyme A Ligase, encoded by 100760496 or 100754767 or 100752583 or 100773126 or 100754190 or 100751492 or 100762894 or 100773264.
- proton + nicotinamide adenine dinucleotide phosphate - reduced + o2 + tetradecanoyl-coa (n-c14:0coa) → (5Z)-tetradecenoyl-CoA(4-) + 2 h2o + nicotinamide adenine dinucleotide phosphate in the cytosol. Stearoyl Coenzyme A 9-Desaturase, encoded by 100750890 or 100768175.
- 5z-tetradecenoic acid + atp c10h12n5o13p3 + coenzyme a ⇌ (5Z)-tetradecenoyl-CoA(4-) + amp c10h12n5o7p + diphosphate in the cytosol. Long-Chain-Fatty-Acid Coenzyme A Ligase, encoded by 100760496 or 100754767 or 100752583 or 100773126 or 100754190 or 100751492 or 100762894 or 100773264.
- atp c10h12n5o13p3 + coenzyme a + hexadecanoate (n-c16:0) → amp c10h12n5o7p + palmitoyl-coa (n-c16:0coa) + diphosphate in the cytosol. C160 fatty acid activation, encoded by 100751492 or 100752583 or 100754767 or 100760496 or 100762894 or 100772169 or 100773126 or 100773264 or 100773414 or 100752129.
- proton + malonyl coa c24h33n7o19p3s + palmitoyl-coa (n-c16:0coa) → 3-oxooctadecanoyl-coa(4-) + co2 + coenzyme a in the cytosol. Very-Long-Chain 3-Oxoacyl Coenzyme A Synthase, encoded by 100763438 or 100767465 or 100754940.
- 3-oxooctadecanoyl-coa(4-) + proton + nicotinamide adenine dinucleotide phosphate - reduced ⇌ 3-hydroxyoctadecanoyl-coa(4-) + nicotinamide adenine dinucleotide phosphate in the cytosol. RE0581 (EC 1.1.1.211, 1.1.1.330), no gene assigned.
- 3-hydroxyoctadecanoyl-coa(4-) → h2o + trans-octadec-2-enoyl-coa in the cytosol. Very-Long-Chain (3R)-3-Hydroxyacyl Coenzyme A Dehydratase, encoded by 100752449 or 100750940 or 100772448 or 100774830 or 100765668.
- proton + nicotinamide adenine dinucleotide phosphate - reduced + o2 + palmitoyl-coa (n-c16:0coa) → 7z-hexadecenoyl coenzyme a + 2 h2o + nicotinamide adenine dinucleotide phosphate in the cytosol. Stearoyl Coenzyme A 9-Desaturase, encoded by 100750890 or 100768175.
- 7z-hexadecenoic acid + atp c10h12n5o13p3 + coenzyme a ⇌ 7z-hexadecenoyl coenzyme a + amp c10h12n5o7p + diphosphate in the cytosol. Long-Chain-Fatty-Acid Coenzyme A Ligase, encoded by 100760496 or 100754767 or 100752583 or 100773126 or 100754190 or 100751492 or 100762894 or 100773264.
- atp c10h12n5o13p3 + coenzyme a + octadecanoate (n-c18:0) → amp c10h12n5o7p + diphosphate + stearoyl-coa (n-c18:0coa) in the cytosol. C180 fatty acid activation, encoded by 100751492 or 100752583 or 100754767 or 100760496 or 100762894 or 100772169 or 100773126 or 100773264 or 100773414 or 100752129.
- proton + nicotinamide adenine dinucleotide phosphate - reduced + o2 + stearoyl-coa (n-c18:0coa) → 13z-octadecenoyl coenzyme a + 2 h2o + nicotinamide adenine dinucleotide phosphate in the cytosol. Stearoyl Coenzyme A 9-Desaturase, encoded by 100750890 or 100768175.
- 13z-octadecenoic acid + atp c10h12n5o13p3 + coenzyme a ⇌ 13z-octadecenoyl coenzyme a + amp c10h12n5o7p + diphosphate in the cytosol. Long-Chain-Fatty-Acid Coenzyme A Ligase, encoded by 100760496 or 100754767 or 100752583 or 100773126 or 100754190 or 100751492 or 100762894 or 100773264.
- 7z-octadecenoic acid + atp c10h12n5o13p3 + coenzyme a ⇌ 13z-octadecenoyl coenzyme a + amp c10h12n5o7p + diphosphate in the cytosol. Long-Chain-Fatty-Acid Coenzyme A Ligase, encoded by 100760496 or 100754767 or 100752583 or 100773126 or 100754190 or 100751492 or 100762894 or 100773264.
- proton + nicotinamide adenine dinucleotide phosphate - reduced + o2 + stearoyl-coa (n-c18:0coa) → 2 h2o + nicotinamide adenine dinucleotide phosphate + cis-vaccenoyl CoA in the cytosol. Stearoyl Coenzyme A 9-Desaturase, encoded by 100750890 or 100768175.
- proton + malonyl coa c24h33n7o19p3s + cis-vaccenoyl CoA → (13Z)-3-oxoicosenoyl-CoA(4-) + co2 + coenzyme a in the cytosol. Very-Long-Chain 3-Oxoacyl Coenzyme A Synthase, encoded by 100753555 or 100767465 or 100774858 or 100774317 or 100754940 or 100763438 or 100764278.
- (13Z)-3-oxoicosenoyl-CoA(4-) + proton + nicotinamide adenine dinucleotide phosphate - reduced → 3(s)-hydroxy-13-cis-eicosenoyl coenzyme a + nicotinamide adenine dinucleotide phosphate in the cytosol. Very-Long-Chain 3-Oxoacyl Coenzyme A Reductase, encoded by 100751291.
- 3(s)-hydroxy-13-cis-eicosenoyl coenzyme a → trans,cis-2,13-eicosadienoyl coenzyme a + h2o in the cytosol. Very-Long-Chain (3R)-3-Hydroxyacyl Coenzyme A Dehydratase, encoded by 100752449 or 100750940 or 100772448 or 100774830 or 100765668.
- trans,cis-2,13-eicosadienoyl coenzyme a + proton + nicotinamide adenine dinucleotide phosphate - reduced → 13z-eicosenoyl coenzyme a + nicotinamide adenine dinucleotide phosphate in the cytosol. Very-Long-Chain Enoyl Coenzyme A Reductase, encoded by 100761652 or 100767329.
- 13z-eicosenoic acid + atp c10h12n5o13p3 + coenzyme a ⇌ 13z-eicosenoyl coenzyme a + amp c10h12n5o7p + diphosphate in the cytosol. Long-Chain-Fatty-Acid Coenzyme A Ligase, encoded by 100760496 or 100754767 or 100752583 or 100773126 or 100754190 or 100751492 or 100762894 or 100773264.
- proton + nicotinamide adenine dinucleotide phosphate - reduced + o2 + stearoyl-coa (n-c18:0coa) → 9e-octadecenoic acid + 2 h2o + nicotinamide adenine dinucleotide phosphate in the cytosol. Stearoyl Coenzyme A 9-Desaturase, encoded by 100750890 or 100768175.
- atp c10h12n5o13p3 + coenzyme a + elaidic acid ⇌ 9e-octadecenoic acid + amp c10h12n5o7p + diphosphate in the cytosol. Long-Chain-Fatty-Acid Coenzyme A Ligase, encoded by 100760496 or 100754767 or 100752583 or 100773126 or 100754190 or 100751492 or 100762894 or 100773264.
- proton + nicotinamide adenine dinucleotide phosphate - reduced + o2 + stearoyl-coa (n-c18:0coa) → (7Z)-octadecenoyl-CoA + 2 h2o + nicotinamide adenine dinucleotide phosphate in the cytosol. Stearoyl Coenzyme A 9-Desaturase, encoded by 100750890 or 100768175.
- (7Z)-octadecenoyl-CoA + proton + malonyl coa c24h33n7o19p3s → (9Z)-3-oxoicosenoyl-CoA(4-) + co2 + coenzyme a in the cytosol. Very-Long-Chain 3-Oxoacyl Coenzyme A Synthase, encoded by 100753555 or 100767465 or 100774858 or 100774317 or 100754940 or 100763438 or 100764278.
- (9Z)-3-oxoicosenoyl-CoA(4-) + proton + nicotinamide adenine dinucleotide phosphate - reduced → 3(s)-hydroxy-9-cis-eicosenoyl coenzyme a + nicotinamide adenine dinucleotide phosphate in the cytosol. Very-Long-Chain 3-Oxoacyl Coenzyme A Reductase, encoded by 100751291.
- 3(s)-hydroxy-9-cis-eicosenoyl coenzyme a → trans,cis-2,9-eicosadienoyl coenzyme a + h2o in the cytosol. Very-Long-Chain (3R)-3-Hydroxyacyl Coenzyme A Dehydratase, encoded by 100752449 or 100750940 or 100772448 or 100774830 or 100765668.
- trans,cis-2,9-eicosadienoyl coenzyme a + proton + nicotinamide adenine dinucleotide phosphate - reduced → 9z-eicosenoyl coenzyme a + nicotinamide adenine dinucleotide phosphate in the cytosol. Very-Long-Chain Enoyl Coenzyme A Reductase, encoded by 100761652 or 100767329.
- 9z-eicosenoic acid + atp c10h12n5o13p3 + coenzyme a ⇌ 9z-eicosenoyl coenzyme a + amp c10h12n5o7p + diphosphate in the cytosol. Long-Chain-Fatty-Acid Coenzyme A Ligase, encoded by 100760496 or 100754767 or 100752583 or 100773126 or 100754190 or 100751492 or 100762894 or 100773264.
- 9z-eicosenoyl coenzyme a + proton + malonyl coa c24h33n7o19p3s → 3-oxo-11cis-docosenoyl coenzyme a + co2 + coenzyme a in the cytosol. Very-Long-Chain 3-Oxoacyl Coenzyme A Synthase, encoded by 100753555 or 100767465 or 100774858 or 100774317 or 100754940 or 100763438 or 100764278.
- 3-oxo-11cis-docosenoyl coenzyme a + proton + nicotinamide adenine dinucleotide phosphate - reduced → 3(s)-hydroxy-11cis-docosenoyl coenzyme a + nicotinamide adenine dinucleotide phosphate in the cytosol. Very-Long-Chain 3-Oxoacyl Coenzyme A Reductase, encoded by 100751291.
- 3(s)-hydroxy-11cis-docosenoyl coenzyme a → trans,cis-2,11-docosadienoyl coenzyme a + h2o in the cytosol. Very-Long-Chain (3R)-3-Hydroxyacyl Coenzyme A Dehydratase, encoded by 100752449 or 100750940 or 100772448 or 100774830 or 100765668.
- trans,cis-2,11-docosadienoyl coenzyme a + proton + nicotinamide adenine dinucleotide phosphate - reduced → 11z-docosenoyl coenzyme a + nicotinamide adenine dinucleotide phosphate in the cytosol. Very-Long-Chain Enoyl Coenzyme A Reductase, encoded by 100761652 or 100767329.
- 11z-docosenoic acid + atp c10h12n5o13p3 + coenzyme a ⇌ 11z-docosenoyl coenzyme a + amp c10h12n5o7p + diphosphate in the cytosol. Long-Chain-Fatty-Acid Coenzyme A Ligase, encoded by 100760496 or 100754767 or 100752583 or 100773126 or 100754190 or 100751492 or 100762894 or 100773264.
- proton + malonyl coa c24h33n7o19p3s + stearoyl-coa (n-c18:0coa) → 3-oxoicosanoyl-coa(4-) + co2 + coenzyme a in the cytosol. RE0565 (EC 2.3.1.199), encoded by 100774858 or 100763438 or 100753555 or 100764278.
- 3-oxoicosanoyl-coa(4-) + proton + nicotinamide adenine dinucleotide phosphate - reduced ⇌ 3-hydroxyeicosanoyl-coa (4-) + nicotinamide adenine dinucleotide phosphate in the cytosol. RE0566, no gene assigned.
- 3-hydroxyeicosanoyl-coa (4-) ⇌ trans-2-icosenoyl-CoA(4-) + h2o in the cytosol. RE0567, no gene assigned.
- trans-2-icosenoyl-CoA(4-) + proton + nicotinamide adenine dinucleotide phosphate - reduced ⇌ arachidyl coenzyme a + nicotinamide adenine dinucleotide phosphate in the cytosol. RE0568, encoded by 100774219.
- arachidyl coenzyme a + proton + malonyl coa c24h33n7o19p3s → 3-oxodocosanoyl-coa(4-) + co2 + coenzyme a in the cytosol. RE0569, encoded by 100774858 or 100763438 or 100753555 or 100764278.
- 3-oxodocosanoyl-coa(4-) + proton + nicotinamide adenine dinucleotide phosphate - reduced ⇌ 3-hydroxydocosanoyl-coa (4-) + nicotinamide adenine dinucleotide phosphate in the cytosol. RE0570 (EC 1.1.1.330), no gene assigned.
- 3-hydroxydocosanoyl-coa (4-) ⇌ (2e)-docosenoyl coenzyme a + h2o in the cytosol. RE0571 (EC 4.2.1.134), no gene assigned.
- (2e)-docosenoyl coenzyme a + proton + nicotinamide adenine dinucleotide phosphate - reduced → docosanoyl coenzyme a + nicotinamide adenine dinucleotide phosphate in the cytosol. Very-Long-Chain Enoyl Coenzyme A Reductase, encoded by 100761652 or 100767329.
- docosanoyl coenzyme a + proton + malonyl coa c24h33n7o19p3s → 3-oxotetracosanoyl-coa + co2 + coenzyme a in the cytosol. Very-Long-Chain 3-Oxoacyl Coenzyme A Synthase, encoded by 100753555 or 100767465 or 100774858 or 100774317 or 100754940 or 100763438 or 100764278.
- 3-oxotetracosanoyl-coa + proton + nicotinamide adenine dinucleotide phosphate - reduced ⇌ 3-hydroxytetracosanoyl-coa + nicotinamide adenine dinucleotide phosphate in the cytosol. RE0574 (EC 1.1.1.330), no gene assigned.
- 3-hydroxytetracosanoyl-coa ⇌ (2e)-tetracosenoyl-coa + h2o in the cytosol. RE0575, no gene assigned.
- (2e)-tetracosenoyl-coa + proton + nicotinamide adenine dinucleotide phosphate - reduced ⇌ Lignoceroyl coenzyme A + nicotinamide adenine dinucleotide phosphate in the cytosol. RE0576, no gene assigned.
- proton + malonyl coa c24h33n7o19p3s + Lignoceroyl coenzyme A → 3-oxohexacosyl coenzyme a + co2 + coenzyme a in the cytosol. Very-Long-Chain 3-Oxoacyl Coenzyme A Synthase, encoded by 100753555 or 100767465 or 100774858 or 100774317 or 100754940 or 100763438 or 100764278.
- 3-oxohexacosyl coenzyme a + proton + nicotinamide adenine dinucleotide phosphate - reduced → 3-hydroxyhexacosanoyl coenzyme a + nicotinamide adenine dinucleotide phosphate in the cytosol. Very-Long-Chain 3-Oxoacyl Coenzyme A Reductase, encoded by 100751291.
- 3-hydroxyhexacosanoyl coenzyme a → (2e)-hexacosenoyl coenzyme a + h2o in the cytosol. Very-Long-Chain (3R)-3-Hydroxyacyl Coenzyme A Dehydratase, encoded by 100752449 or 100750940 or 100772448 or 100774830 or 100765668.
- (2e)-hexacosenoyl coenzyme a + proton + nicotinamide adenine dinucleotide phosphate - reduced → hexacosanoyl coa n c260coa c47h82n7o17p3s + nicotinamide adenine dinucleotide phosphate in the cytosol. Very-Long-Chain Enoyl Coenzyme A Reductase, encoded by 100761652 or 100767329.
- h2o + Lignoceroyl coenzyme A → coenzyme a + proton + lignoceric acid in the cytosol. acyl-CoA thioesterase (C24:0), encoded by 100755154 or 100752371 or 100758652 or 100773433 or 100774016.
- docosanoyl coenzyme a + h2o → coenzyme a + behenate, docosanoate + proton in the cytosol. acyl-CoA thioesterase (C22:0), encoded by 100755154 or 100752371 or 100758652 or 100773433 or 100774016.
- arachidyl coenzyme a + h2o → arachidic acid + coenzyme a + proton in the cytosol. acyl-CoA thioesterase (C20:0), encoded by 100755154 or 100758652 or 100773433.
- atp c10h12n5o13p3 + coenzyme a + octadecenoate (n-c18:1) → amp c10h12n5o7p + octadecenoyl-coa (n-c18:1coa) + diphosphate in the cytosol. C181 fatty acid activation, encoded by 100751492 or 100752583 or 100754767 or 100760496 or 100762894 or 100772169 or 100773126 or 100773264 or 100773414 or 100752129.
- proton + nicotinamide adenine dinucleotide phosphate - reduced + o2 + octadecenoyl-coa (n-c18:1coa) → 2 h2o + 6Z,9Z-octadecadienoyl-CoA + nicotinamide adenine dinucleotide phosphate in the cytosol. HMR 2359, encoded by 100757464 or 107977238 or 100757171.
- proton + 6Z,9Z-octadecadienoyl-CoA + malonyl coa c24h33n7o19p3s → 3-oxo-eicosadienoyl coenzyme a + co2 + coenzyme a in the cytosol. Very-Long-Chain 3-Oxoacyl Coenzyme A Synthase, encoded by 100753555 or 100767465 or 100774858 or 100774317 or 100754940 or 100763438 or 100764278.
- 3-oxo-eicosadienoyl coenzyme a + proton + nicotinamide adenine dinucleotide phosphate - reduced → 3(s)-hydroxy-3-oxo-eicosadienoyl coenzyme a + nicotinamide adenine dinucleotide phosphate in the cytosol. Very-Long-Chain 3-Oxoacyl Coenzyme A Reductase, encoded by 100751291.
- 3(s)-hydroxy-3-oxo-eicosadienoyl coenzyme a → trans,cis-2,8,11-eicosatrienoyl coenzyme a + h2o in the cytosol. Very-Long-Chain (3R)-3-Hydroxyacyl Coenzyme A Dehydratase, encoded by 100752449 or 100750940 or 100772448 or 100774830 or 100765668.
- trans,cis-2,8,11-eicosatrienoyl coenzyme a + proton + nicotinamide adenine dinucleotide phosphate - reduced → 8z,11z-eicosadienoyl coenzyme a + nicotinamide adenine dinucleotide phosphate in the cytosol. Very-Long-Chain Enoyl Coenzyme A Reductase, encoded by 100761652 or 100767329.
- 8z,11z-eicosadienoic acid + atp c10h12n5o13p3 + coenzyme a ⇌ 8z,11z-eicosadienoyl coenzyme a + amp c10h12n5o7p + diphosphate in the cytosol. Long-Chain-Fatty-Acid Coenzyme A Ligase, encoded by 100760496 or 100754767 or 100752583 or 100773126 or 100754190 or 100751492 or 100762894 or 100773264.
- 8z,11z-eicosadienoyl coenzyme a + proton + nicotinamide adenine dinucleotide phosphate - reduced + o2 → 5z,8z,11z-eicosatrienoyl coenzyme a + 2 h2o + nicotinamide adenine dinucleotide phosphate in the cytosol. HMR 2365, encoded by 100757464 or 107977238 or 100757171.
- 5z,8z,11z-eicosatrienoic acid + atp c10h12n5o13p3 + coenzyme a ⇌ 5z,8z,11z-eicosatrienoyl coenzyme a + amp c10h12n5o7p + proton + diphosphate in the cytosol. Long-Chain-Fatty-Acid Coenzyme A Ligase, encoded by 100760496 or 100754767 or 100752583 or 100773126 or 100754190 or 100751492 or 100762894 or 100773264.
- proton + malonyl coa c24h33n7o19p3s + octadecenoyl-coa (n-c18:1coa) → (11Z)-3-oxoicosa-11-enoyl-CoA + co2 + coenzyme a in the cytosol. RE3224, encoded by 100774858 or 100763438 or 100753555 or 100764278.
- (11Z)-3-oxoicosa-11-enoyl-CoA + proton + nicotinamide adenine dinucleotide phosphate - reduced ⇌ 3(s)-hydroxy-11-cis-eicosenoyl-coa + nicotinamide adenine dinucleotide phosphate in the cytosol. RE3227, no gene assigned.
- 3(s)-hydroxy-11-cis-eicosenoyl-coa ⇌ trans,cis-2,11-eicosadienoyl-coa + h2o in the cytosol. RE3228, no gene assigned.
- trans,cis-2,11-eicosadienoyl-coa + proton + nicotinamide adenine dinucleotide phosphate - reduced ⇌ 11-cis-eicosenoyl-coa + nicotinamide adenine dinucleotide phosphate in the cytosol. RE3229, no gene assigned.
- 11-cis-eicosenoyl-coa + proton + malonyl coa c24h33n7o19p3s → 3-oxo-13cis-docosenoyl-coa + co2 + coenzyme a in the cytosol. RE3225, encoded by 100774858 or 100763438 or 100753555 or 100764278.
- 3-oxo-13cis-docosenoyl-coa + proton + nicotinamide adenine dinucleotide phosphate - reduced ⇌ 3(s)-hydroxy-13cis-docosenoyl-coa + nicotinamide adenine dinucleotide phosphate in the cytosol. RE3230, no gene assigned.
- 3(s)-hydroxy-13cis-docosenoyl-coa ⇌ trans,cis-2,13-docosadienoyl-coa + h2o in the cytosol. RE3231, no gene assigned.
- trans,cis-2,13-docosadienoyl-coa + proton + nicotinamide adenine dinucleotide phosphate - reduced ⇌ Docosenoyl-CoA + nicotinamide adenine dinucleotide phosphate in the cytosol. RE3232, no gene assigned.
- Docosenoyl-CoA + proton + malonyl coa c24h33n7o19p3s → 3-oxo-cis-15-tetracosaenoyl-coa + co2 + coenzyme a in the cytosol. RE3226, encoded by 100774858 or 100763438 or 100753555 or 100764278.
- 3-oxo-cis-15-tetracosaenoyl-coa + proton + nicotinamide adenine dinucleotide phosphate - reduced ⇌ 3(s)-hydroxy-cis-15-tetracosaenoyl-coa + nicotinamide adenine dinucleotide phosphate in the cytosol. RE3234, no gene assigned.
- 3(s)-hydroxy-cis-15-tetracosaenoyl-coa ⇌ trans,cis-2,15-tetracosadienoyl-coa + h2o in the cytosol. RE3235, no gene assigned.
- trans,cis-2,15-tetracosadienoyl-coa + proton + nicotinamide adenine dinucleotide phosphate - reduced ⇌ nicotinamide adenine dinucleotide phosphate + nervonyl coenzyme a in the cytosol. RE3236, no gene assigned.
- proton + malonyl coa c24h33n7o19p3s + nervonyl coenzyme a → 3-oxo-hexacosenoyl coenzyme a + co2 + coenzyme a in the cytosol. Very-Long-Chain 3-Oxoacyl Coenzyme A Synthase, encoded by 100753555 or 100767465 or 100774858 or 100774317 or 100754940 or 100763438 or 100764278.
- 3-oxo-hexacosenoyl coenzyme a + proton + nicotinamide adenine dinucleotide phosphate - reduced → 3(s)-hydroxy-hexacosenoyl coenzyme a + nicotinamide adenine dinucleotide phosphate in the cytosol. Very-Long-Chain 3-Oxoacyl Coenzyme A Reductase, encoded by 100751291.
- 3(s)-hydroxy-hexacosenoyl coenzyme a → trans,cis-2,17-hexacosadienoyl coenzyme a + h2o in the cytosol. Very-Long-Chain (3R)-3-Hydroxyacyl Coenzyme A Dehydratase, encoded by 100752449 or 100750940 or 100772448 or 100774830 or 100765668.
- trans,cis-2,17-hexacosadienoyl coenzyme a + proton + nicotinamide adenine dinucleotide phosphate - reduced → 17z-hexacosenoyl coenzyme a + nicotinamide adenine dinucleotide phosphate in the cytosol. Very-Long-Chain Enoyl Coenzyme A Reductase, encoded by 100761652 or 100767329.
- 17z-hexacosenoic acid + atp c10h12n5o13p3 + coenzyme a ⇌ 17z-hexacosenoyl coenzyme a + amp c10h12n5o7p + diphosphate in the cytosol. Long-Chain-Fatty-Acid Coenzyme A Ligase, encoded by 100760496 or 100754767 or 100752583 or 100773126 or 100754190 or 100751492 or 100762894 or 100773264.
- h2o + nervonyl coenzyme a → coenzyme a + proton + nervonic acid in the cytosol. acyl-coenzyme A thioesterase (n-C24:1CoA), encoded by 100755154 or 100752371 or 100758652 or 100773433.
- Docosenoyl-CoA + h2o ⇌ coenzyme a + 13z)-13-docosenoic acid + proton in the cytosol. acyl-coenzyme A thioesterase (n-C22:1CoA), encoded by 100755154 or 100752371 or 100758652 or 100773433.
- atp c10h12n5o13p3 + coenzyme a + 13z)-13-docosenoic acid → amp c10h12n5o7p + Docosenoyl-CoA + diphosphate in the cytosol. fatty-acid--CoA ligase (n-C22:1), encoded by 100760496 or 100754767 or 100752583 or 100773126 or 100754190 or 100751492 or 100762894 or 100773264.
- 11-cis-eicosenoyl-coa + h2o ⇌ 11-cis-eicosenoate + coenzyme a + proton in the cytosol. RE3238, no gene assigned.
- (2E,9Z)-octadecadienoyl-CoA(4-) + proton + nicotinamide adenine dinucleotide phosphate - reduced ⇌ nicotinamide adenine dinucleotide phosphate + octadecenoyl-coa (n-c18:1coa) in the cytosol. RE3244, no gene assigned.
- atp c10h12n5o13p3 + butyrate (n-c4:0) + coenzyme a ⇌ amp c10h12n5o7p + butanoyl-coa + diphosphate in the cytosol. Carboxylic Acid:Coa Ligase (AMP-Forming), encoded by 100751305 or 100767739 or 100755162.
- tridecanoic acid + atp c10h12n5o13p3 + coenzyme a ⇌ tridecanoyl coenzyme a + amp c10h12n5o7p + diphosphate in the cytosol. Long-Chain-Fatty-Acid Coenzyme A Ligase, encoded by 100760496 or 100754767 or 100752583 or 100773126 or 100754190 or 100751492 or 100762894 or 100773264.
- 10z-heptadecenoic acid + atp c10h12n5o13p3 + coenzyme a ⇌ 10z-heptadecenoyl coenzyme a + amp c10h12n5o7p + diphosphate in the cytosol. Long-Chain-Fatty-Acid Coenzyme A Ligase, encoded by 100760496 or 100754767 or 100752583 or 100773126 or 100754190 or 100751492 or 100762894 or 100773264.
- 9z-heptadecenoic acid + atp c10h12n5o13p3 + coenzyme a ⇌ 9z-heptadecenoyl coenzyme a + amp c10h12n5o7p + diphosphate in the cytosol. Long-Chain-Fatty-Acid Coenzyme A Ligase, encoded by 100760496 or 100754767 or 100752583 or 100773126 or 100754190 or 100751492 or 100762894 or 100773264.
- nonadecanoic acid + atp c10h12n5o13p3 + coenzyme a ⇌ nonadecanoyl coenzyme a + amp c10h12n5o7p + diphosphate in the cytosol. Long-Chain-Fatty-Acid Coenzyme A Ligase, encoded by 100760496 or 100754767 or 100752583 or 100773126 or 100754190 or 100751492 or 100762894 or 100773264.
- nonadecanoyl coenzyme a + proton + malonyl coa c24h33n7o19p3s → 3-oxoheneicosanoyl coenzyme a + co2 + coenzyme a in the cytosol. Very-Long-Chain 3-Oxoacyl Coenzyme A Synthase, encoded by 100753555 or 100767465 or 100774858 or 100774317 or 100754940 or 100763438 or 100764278.
- 3-oxoheneicosanoyl coenzyme a + proton + nicotinamide adenine dinucleotide phosphate - reduced → 3-hydroxyheneicosanoyl coenzyme a + nicotinamide adenine dinucleotide phosphate in the cytosol. Very-Long-Chain 3-Oxoacyl Coenzyme A Reductase, encoded by 100751291.
- 3-hydroxyheneicosanoyl coenzyme a → (2e)-heneicosenoyl coenzyme a + h2o in the cytosol. Very-Long-Chain (3R)-3-Hydroxyacyl Coenzyme A Dehydratase, encoded by 100752449 or 100750940 or 100772448 or 100774830 or 100765668.
- (2e)-heneicosenoyl coenzyme a + proton + nicotinamide adenine dinucleotide phosphate - reduced → heneicosanoyl coenzyme a + nicotinamide adenine dinucleotide phosphate in the cytosol. Very-Long-Chain Enoyl Coenzyme A Reductase, encoded by 100761652 or 100767329.
- heneicosanoic acid + atp c10h12n5o13p3 + coenzyme a ⇌ heneicosanoyl coenzyme a + amp c10h12n5o7p + diphosphate in the cytosol. Long-Chain-Fatty-Acid Coenzyme A Ligase, encoded by 100760496 or 100754767 or 100752583 or 100773126 or 100754190 or 100751492 or 100762894 or 100773264.
- tricosanoic acid + atp c10h12n5o13p3 + coenzyme a ⇌ tricosanoyl coenzyme a + amp c10h12n5o7p + diphosphate in the cytosol. Long-Chain-Fatty-Acid Coenzyme A Ligase, encoded by 100760496 or 100754767 or 100752583 or 100773126 or 100754190 or 100751492 or 100762894 or 100773264.
- 11z,14z,17z-eicosatrienoic acid + atp c10h12n5o13p3 + coenzyme a ⇌ 11z,14z,17z-eicosatrienoyl coenzyme a + amp c10h12n5o7p + diphosphate in the cytosol. Long-Chain-Fatty-Acid Coenzyme A Ligase, encoded by 100760496 or 100754767 or 100752583 or 100773126 or 100754190 or 100751492 or 100762894 or 100773264.
- 11z,14z,17z-eicosatrienoyl coenzyme a + proton + malonyl coa c24h33n7o19p3s → 3-oxo-docosa-13,16,19-all-cis-trienoyl coenzyme a + co2 + coenzyme a in the cytosol. Very-Long-Chain 3-Oxoacyl Coenzyme A Synthase, encoded by 100753555 or 100767465 or 100774858 or 100774317 or 100754940 or 100763438 or 100764278.
- 3-oxo-docosa-13,16,19-all-cis-trienoyl coenzyme a + proton + nicotinamide adenine dinucleotide phosphate - reduced → 3(s)-hydroxy-docosa-13,16,19-all-cis-trienoyl coenzyme a + nicotinamide adenine dinucleotide phosphate in the cytosol. Very-Long-Chain 3-Oxoacyl Coenzyme A Reductase, encoded by 100751291.
- 3(s)-hydroxy-docosa-13,16,19-all-cis-trienoyl coenzyme a → trans,cis,cis,cis-2,13,16,19-docosatetraenoyl coenzyme a + h2o in the cytosol. Very-Long-Chain (3R)-3-Hydroxyacyl Coenzyme A Dehydratase, encoded by 100752449 or 100750940 or 100772448 or 100774830 or 100765668.
- trans,cis,cis,cis-2,13,16,19-docosatetraenoyl coenzyme a + proton + nicotinamide adenine dinucleotide phosphate - reduced → 13z,16z,19z-docosatrienoyl coenzyme a + nicotinamide adenine dinucleotide phosphate in the cytosol. Very-Long-Chain Enoyl Coenzyme A Reductase, encoded by 100761652 or 100767329.
- 13z,16z,19z-docosatrienoic acid + atp c10h12n5o13p3 + coenzyme a ⇌ 13z,16z,19z-docosatrienoyl coenzyme a + amp c10h12n5o7p + diphosphate in the cytosol. Long-Chain-Fatty-Acid Coenzyme A Ligase, encoded by 100760496 or 100754767 or 100752583 or 100773126 or 100754190 or 100751492 or 100762894 or 100773264.
- 10z,13z,16z,19z-docosatetraenoic acid + atp c10h12n5o13p3 + coenzyme a ⇌ all-cis-10,13,16,19-docosatetraenoyl-coa + amp c10h12n5o7p + diphosphate in the cytosol. Long-Chain-Fatty-Acid Coenzyme A Ligase, encoded by 100760496 or 100754767 or 100752583 or 100773126 or 100754190 or 100751492 or 100762894 or 100773264.
- 12z,15z,18z,21z-tetracosatetraenoic acid + atp c10h12n5o13p3 + coenzyme a ⇌ all-cis-12,15,18,21-tetracosatetraenoyl-coa + amp c10h12n5o7p + diphosphate in the cytosol. Long-Chain-Fatty-Acid Coenzyme A Ligase, encoded by 100760496 or 100754767 or 100752583 or 100773126 or 100754190 or 100751492 or 100762894 or 100773264.
- 11z,14z-eicosadienoic acid + atp c10h12n5o13p3 + coenzyme a ⇌ cis,cis-11,14-eicosadienoyl-coa + amp c10h12n5o7p + diphosphate in the cytosol. Long-Chain-Fatty-Acid Coenzyme A Ligase, encoded by 100760496 or 100754767 or 100752583 or 100773126 or 100754190 or 100751492 or 100762894 or 100773264.
- cis,cis-11,14-eicosadienoyl-coa + proton + malonyl coa c24h33n7o19p3s → 3-oxodocasa-cis,cis-13,16-dienoyl coenzyme a + co2 + coenzyme a in the cytosol. Very-Long-Chain 3-Oxoacyl Coenzyme A Synthase, encoded by 100753555 or 100767465 or 100774858 or 100774317 or 100754940 or 100763438 or 100764278.
- 3-oxodocasa-cis,cis-13,16-dienoyl coenzyme a + proton + nicotinamide adenine dinucleotide phosphate - reduced → (3s)-hydroxy-docasa-cis,cis-13,16-dienoyl coenzyme a + nicotinamide adenine dinucleotide phosphate in the cytosol. Very-Long-Chain 3-Oxoacyl Coenzyme A Reductase, encoded by 100751291.
- (3s)-hydroxy-docasa-cis,cis-13,16-dienoyl coenzyme a → trans,cis,cis-2,13,16-docasatrienoyl coenzyme a + h2o in the cytosol. Very-Long-Chain (3R)-3-Hydroxyacyl Coenzyme A Dehydratase, encoded by 100752449 or 100750940 or 100772448 or 100774830 or 100765668.

Subsystem: Fatty acid synthesis